Histidine metabolism in an organism or community that the file does not name
Subsystem of 2014_06_16_model (marichards/methanococcus), a genome-scale metabolic model of an organism or community that the file does not name. It holds 10 reactions and 12 genes.
The model file names no subsystems; reactions are grouped by the subsystem or pathway that their identifiers have in BiGG, VMH, KEGG or MetaCyc, so a group may be only a fragment of its pathway.

1. 5-Amino-2-oxopentanoate:2-oxoglutarate aminotransferase, EC 2.6.1.9
   2-Oxoglutarate + L-histidinol-phosphate ⇌ L-Glutamate + imidazole_acetol-phosphate  (cytosol)
   Genes: mmp1216 and mmp1527

2. 1-(5-Phospho-D-ribosyl)-ATP:pyrophosphate phosphoribosyl-transferase, EC 2.4.2.17
   ATP + PRPP → PPi + Phosphoribosyl-ATP  (cytosol)
   Genes: mmp0947

3. Phosphoribosyl-ATP pyrophosphohydrolase, EC 3.6.1.31
   H2O + Phosphoribosyl-ATP → PPi + Phosphoribosyl-AMP  (cytosol)
   Genes: mmp00280 and mmp0051

4. 1-(5-phospho-D-ribosyl)-AMP 1,6-hydrolase, EC 3.5.4.19
   H2O + Phosphoribosyl-AMP ⇌ phosphoribosylformiminoaicar-phosphate  (cytosol)
   Genes: mmp00280 and mmp0051

5. N-(5'-Phospho-D-ribosylformimino)-5-amino-1-, EC 5.3.1.16
   phosphoribosylformiminoaicar-phosphate ⇌ phosphoribulosylformimino-AICAR-phosphate  (cytosol)
   Genes: mmp0417

6. Imidazole-glycerol-3-phosphate synthase, EC 2.4.2.-, 4.1.3.-, 4.3.2.10
   L-Glutamine + phosphoribulosylformimino-AICAR-phosphate → H + L-Glutamate + AICAR + D-erythro-imidazol-glycerol-phosphate  (cytosol)
   Genes: (mmp256 or mmp1082) and (mmp1722 or mmp1083)

7. D-erythro-1-(Imidazol-4-yl)glycerol 3-phosphate hydro-lyase, EC 4.2.1.19
   D-erythro-imidazol-glycerol-phosphate → H2O + imidazole_acetol-phosphate  (cytosol)
   Genes: mmp0548

8. L-Histidinol-phosphate phosphohydrolase, EC 3.1.3.15
   H2O + L-histidinol-phosphate → H + Phosphate + L-Histidinol  (cytosol)
   Genes: mmp0548

9. L-Histidinol:NAD+ oxidoreductase, EC 1.1.1.23
   NAD + L-Histidinol ⇌ H + NADH + L-Histidinal  (cytosol)
   Genes: mmp0968

10. L-Histidinal:NAD+ oxidoreductase, EC 1.1.1.23
   H2O + NAD + L-Histidinal → 2 H + NADH + L-Histidine  (cytosol)
   Genes: mmp0968

Genes: mmp00280, mmp0051, mmp0417, mmp1216, mmp1527, mmp0968, mmp0548, mmp0947, mmp256, mmp1082, mmp1722, mmp1083